output (mishakula-group/BioEMMA_article): luteolin triglucuronide degradation
Organism: an organism or community that the file does not name
5 reactions and 2 genes.

- H2O2 + Methanol -> 2 H2O + Formaldehyde in the cytosol. methanol:hydrogen-peroxide oxidoreductase (EC 1.11.1.6, 1.11.1.21), encoded by GJPNBCKF_00256.
- H2O + Luteolin 7-O-[beta-D-glucuronosyl-(1->2)-beta-D-glucuronide]-4'-O-beta-D- glucuronide -> Glucuronate + Luteolin 7-O-beta-D-diglucuronide in the cytosol. beta-D-glucuronoside glucuronosohydrolase (EC 3.2.1.31), encoded by GJPNBCKF_00375.
- H2O + SN-38G -> Glucuronate + SN-38 in the cytosol. SN38 glucuronide glucuronosohydrolase (EC 3.2.1.31), encoded by GJPNBCKF_00375.
- H2O + Luteolin 7-O-[beta-D-glucuronosyl-(1->2)-beta-D-glucuronide]-4'-O-beta-D- glucuronide -> Luteolin 7-O-beta-D-diglucuronide + beta-D-Glucuronic acid in the cytosol. beta-D-glucuronoside glucuronosohydrolase (EC 3.2.1.31), encoded by GJPNBCKF_00375.
- H2O + SN-38G -> SN-38 + beta-D-Glucuronic acid in the cytosol. SN38 glucuronide glucuronosohydrolase (EC 3.2.1.31), encoded by GJPNBCKF_00375.

Genes: GJPNBCKF_00256, GJPNBCKF_00375